Carnobacterium_maltaromaticum_A35_bc79_testmultiplegenomes (TheMEMOLab/SalmonMicrobialGenomeAtlas_SMGA): Glycerophospholipid metabolism
Organism: Carnobacterium maltaromaticum
104 reactions and 28 genes.

reaction | equation | compartment | EC | gene rule | PMID
diacylglycerol kinase (n-C12:0) | 1,2-Diacyl-sn-glycerol (didodecanoyl, n-C12:0) + ATP -> ADP + H+ + 1,2-didodecanoyl-sn-glycerol 3-phosphate | cytosol | - | Carnobacterium_maltaromaticum_A35_bc79__testmultiplegenomes.RAST.CDS.2097 | -
CDP-diacylglycerol synthetase (n-C12:0) | CTP + H+ + 1,2-didodecanoyl-sn-glycerol 3-phosphate -> CDP-1,2-didodecanoylglycerol + Diphosphate | cytosol | 2.7.7.41 | Carnobacterium_maltaromaticum_A35_bc79__testmultiplegenomes.RAST.CDS.2284 | -
Phosphatidylglycerol synthase (n-C12:0) | CDP-1,2-didodecanoylglycerol + Glycerol 3-phosphate -> CMP + H+ + Phosphatidylglycerophosphate (didodecanoyl, n-C12:0) | cytosol | 2.7.8.5 | Carnobacterium_maltaromaticum_A35_bc79__testmultiplegenomes.RAST.CDS.2495 | -
diacylglycerol kinase (n-C14:0) | 1,2-Diacyl-sn-glycerol (ditetradecanoyl, n-C14:0) + ATP -> ADP + H+ + 1,2-ditetradecanoyl-sn-glycerol 3-phosphate | cytosol | - | Carnobacterium_maltaromaticum_A35_bc79__testmultiplegenomes.RAST.CDS.2097 | -
CDP-diacylglycerol synthetase (n-C14:0) | CTP + H+ + 1,2-ditetradecanoyl-sn-glycerol 3-phosphate -> CDP-1,2-ditetradecanoylglycerol + Diphosphate | cytosol | 2.7.7.41 | Carnobacterium_maltaromaticum_A35_bc79__testmultiplegenomes.RAST.CDS.2284 | -
Phosphatidylglycerol synthase (n-C14:0) | CDP-1,2-ditetradecanoylglycerol + Glycerol 3-phosphate -> CMP + H+ + Phosphatidylglycerophosphate (ditetradecanoyl, n-C14:0) | cytosol | - | Carnobacterium_maltaromaticum_A35_bc79__testmultiplegenomes.RAST.CDS.2495 | -
diacylglycerol kinase (n-C14:1) | 1,2-Diacyl-sn-glycerol (ditetradec-7-enoyl, n-C14:1) + ATP -> ADP + H+ + 1,2-ditetradec-7-enoyl-sn-glycerol 3-phosphate | cytosol | - | Carnobacterium_maltaromaticum_A35_bc79__testmultiplegenomes.RAST.CDS.2097 | -
CDP-diacylglycerol synthetase (n-C14:1) | CTP + H+ + 1,2-ditetradec-7-enoyl-sn-glycerol 3-phosphate -> CDP-1,2-ditetradec-7-enoylglycerol + Diphosphate | cytosol | 2.7.7.41 | Carnobacterium_maltaromaticum_A35_bc79__testmultiplegenomes.RAST.CDS.2284 | -
Phosphatidylglycerol synthase (n-C14:1) | CDP-1,2-ditetradec-7-enoylglycerol + Glycerol 3-phosphate -> CMP + H+ + Phosphatidylglycerophosphate (ditetradec-7-enoyl, n-C14:1) | cytosol | - | Carnobacterium_maltaromaticum_A35_bc79__testmultiplegenomes.RAST.CDS.2495 | -
diacylglycerol kinase (n-C16:0) | 1,2-Diacyl-sn-glycerol (dihexadecanoyl, n-C16:0) + ATP -> ADP + H+ + 1,2-dihexadecanoyl-sn-glycerol 3-phosphate | cytosol | 2.7.1.107 | Carnobacterium_maltaromaticum_A35_bc79__testmultiplegenomes.RAST.CDS.2097 | -
CDP-diacylglycerol synthetase (n-C16:0) | CTP + H+ + 1,2-dihexadecanoyl-sn-glycerol 3-phosphate -> CDP-1,2-dihexadecanoylglycerol + Diphosphate | cytosol | 2.7.7.41 | Carnobacterium_maltaromaticum_A35_bc79__testmultiplegenomes.RAST.CDS.2284 | -
Phosphatidylglycerol synthase (n-C16:0) | CDP-1,2-dihexadecanoylglycerol + Glycerol 3-phosphate -> CMP + H+ + Phosphatidylglycerophosphate (dihexadecanoyl, n-C16:0) | cytosol | 2.7.8.5 | Carnobacterium_maltaromaticum_A35_bc79__testmultiplegenomes.RAST.CDS.2495 | -
diacylglycerol kinase (n-C16:1) | 1,2-Diacyl-sn-glycerol (dihexadec-9-enoyl, n-C16:1) + ATP -> ADP + H+ + 1,2-dihexadec-9-enoyl-sn-glycerol 3-phosphate | cytosol | - | Carnobacterium_maltaromaticum_A35_bc79__testmultiplegenomes.RAST.CDS.2097 | -
CDP-diacylglycerol synthetase (n-C16:1) | CTP + H+ + 1,2-dihexadec-9-enoyl-sn-glycerol 3-phosphate -> CDP-1,2-dihexadec-9-enoylglycerol + Diphosphate | cytosol | 2.7.7.41 | Carnobacterium_maltaromaticum_A35_bc79__testmultiplegenomes.RAST.CDS.2284 | -
Phosphatidylglycerol synthase (n-C16:1) | CDP-1,2-dihexadec-9-enoylglycerol + Glycerol 3-phosphate -> CMP + H+ + Phosphatidylglycerophosphate (dihexadec-9-enoyl, n-C16:1) | cytosol | 2.7.8.5 | Carnobacterium_maltaromaticum_A35_bc79__testmultiplegenomes.RAST.CDS.2495 | -
diacylglycerol kinase (n-C18:0) | 1,2-Diacyl-sn-glycerol (dioctadecanoyl, n-C18:0) + ATP -> ADP + H+ + 1,2-dioctadecanoyl-sn-glycerol 3-phosphate | cytosol | - | Carnobacterium_maltaromaticum_A35_bc79__testmultiplegenomes.RAST.CDS.2097 | -
CDP-diacylglycerol synthetase (n-C18:0) | CTP + H+ + 1,2-dioctadecanoyl-sn-glycerol 3-phosphate -> CDP-1,2-dioctadecanoylglycerol + Diphosphate | cytosol | 2.7.7.41 | Carnobacterium_maltaromaticum_A35_bc79__testmultiplegenomes.RAST.CDS.2284 | -
Phosphatidylglycerol synthase (n-C18:0) | CDP-1,2-dioctadecanoylglycerol + Glycerol 3-phosphate -> CMP + H+ + Phosphatidylglycerophosphate (dioctadecanoyl, n-C18:0) | cytosol | 2.7.8.5 | Carnobacterium_maltaromaticum_A35_bc79__testmultiplegenomes.RAST.CDS.2495 | -
phosphatidylglycerol phosphate phosphatase (n-C18:0) | H2O + Phosphatidylglycerophosphate (dioctadecanoyl, n-C18:0) -> Phosphatidylglycerol (dioctadecanoyl, n-C18:0) + phosphate | cytosol | 3.1.3.27 | - | -
stearoyl-cardiolipin synthase | 2 Phosphatidylglycerol (dioctadecanoyl, n-C18:0) <-> cardiolipin (tetraoctadecanoyl, n-C18:0) + Glycerol | cytosol | - | - | -
Glycerol dehydrogenase | Glycerol + NAD+ -> glycerone + H+ + NADH | cytosol | 1.1.1.6 | Carnobacterium_maltaromaticum_A35_bc79__testmultiplegenomes.RAST.CDS.4287 or Carnobacterium_maltaromaticum_A35_bc79__testmultiplegenomes.RAST.CDS.359 | -
Glycerol Kinase | ATP + Glycerol -> ADP + Glycerol 3-phosphate + H+ | cytosol | 2.7.1.30 | Carnobacterium_maltaromaticum_A35_bc79__testmultiplegenomes.RAST.CDS.74 or Carnobacterium_maltaromaticum_A35_bc79__testmultiplegenomes.RAST.CDS.1276 or Carnobacterium_maltaromaticum_A35_bc79__testmultiplegenomes.RAST.CDS.1277 or Carnobacterium_maltaromaticum_A35_bc79__testmultiplegenomes.RAST.CDS.75 | -
glycerol-3-phosphate acyltransferase (C12:0) | Dodecanoyl-ACP (n-C12:0ACP) + Glycerol 3-phosphate -> 1-acyl-sn-glycerol 3-phosphate(2-) + acyl carrier protein | cytosol | 2.3.1.15 | Carnobacterium_maltaromaticum_A35_bc79__testmultiplegenomes.RAST.CDS.1761 or Carnobacterium_maltaromaticum_A35_bc79__testmultiplegenomes.RAST.CDS.2403 | -
Lysophospholipase L1 (2-acylglycerophosphotidate, n-C12:0) | 1-acyl-sn-glycerol 3-phosphate(2-) + H2O -> laurate + Glycerol 3-phosphate + H+ | cytosol | - | Carnobacterium_maltaromaticum_A35_bc79__testmultiplegenomes.RAST.CDS.102 | -
glycerol-3-phosphate acyltransferase (C14:1) | Glycerol 3-phosphate + cis-tetradec-7-enoyl-[acyl-carrier protein] (n-C14:1) -> 1-tetradec-7-enoyl-sn-glycerol 3-phosphate + acyl carrier protein | cytosol | 2.3.1.15 | Carnobacterium_maltaromaticum_A35_bc79__testmultiplegenomes.RAST.CDS.2403 or Carnobacterium_maltaromaticum_A35_bc79__testmultiplegenomes.RAST.CDS.1761 | -
Lysophospholipase L1 (2-acylglycerophosphotidate, n-C14:1) | 1-tetradec-7-enoyl-sn-glycerol 3-phosphate + H2O -> Glycerol 3-phosphate + H+ + tetradecenoate (n-C14:1) | cytosol | - | Carnobacterium_maltaromaticum_A35_bc79__testmultiplegenomes.RAST.CDS.102 | -
glycerol-3-phosphate acyltransferase (C16:0) | Glycerol 3-phosphate + Palmitoyl-ACP (n-C16:0ACP) -> 1-hexadecanoyl-sn-glycerol 3-phosphate + acyl carrier protein | cytosol | 2.3.1.15 | Carnobacterium_maltaromaticum_A35_bc79__testmultiplegenomes.RAST.CDS.1761 or Carnobacterium_maltaromaticum_A35_bc79__testmultiplegenomes.RAST.CDS.2403 | -
Lysophospholipase L1 (2-acylglycerophosphotidate, n-C16:0) | 1-hexadecanoyl-sn-glycerol 3-phosphate + H2O -> Glycerol 3-phosphate + H+ + Hexadecanoate (n-C16:0) | cytosol | - | Carnobacterium_maltaromaticum_A35_bc79__testmultiplegenomes.RAST.CDS.102 | -
Glycerol-3-Phosphate Dehydrogenase (NAD) | Glycerol 3-phosphate + NAD+ <-> Dihydroxyacetone phosphate + H+ + NADH | cytosol | 1.1.1.8, 1.1.1.94 | Carnobacterium_maltaromaticum_A35_bc79__testmultiplegenomes.RAST.CDS.3102 | -
glycerol-3-phosphate dehydrogenase (NADP) | Glycerol 3-phosphate + NADP+ -> Dihydroxyacetone phosphate + H+ + NADPH | cytosol | 1.1.1.94 | Carnobacterium_maltaromaticum_A35_bc79__testmultiplegenomes.RAST.CDS.3102 | -
glycerol-3-phosphate dehydrogenase (ubiquinone-8) | Glycerol 3-phosphate + Ubiquinone-8 -> Dihydroxyacetone phosphate + Ubiquinol-8 | cytosol | - | Carnobacterium_maltaromaticum_A35_bc79__testmultiplegenomes.RAST.CDS.1278 | -
glycerol-3-phosphate dehydrogenase (menaquinone-8) | Glycerol 3-phosphate + Menaquinone 8 -> Dihydroxyacetone phosphate + Menaquinol 8 | cytosol | - | Carnobacterium_maltaromaticum_A35_bc79__testmultiplegenomes.RAST.CDS.1278 | -
glycerol-3-phosphate dehydrogenase (demethylmenaquinone-8) | 2-Demethylmenaquinone 8 + Glycerol 3-phosphate -> 2-Demethylmenaquinol 8 + Dihydroxyacetone phosphate | cytosol | 1.1.99.5 | Carnobacterium_maltaromaticum_A35_bc79__testmultiplegenomes.RAST.CDS.1278 | -
glycerol 3 phosphate dehydrogenase FAD | FAD + Glycerol 3-phosphate -> Dihydroxyacetone phosphate + FADH2 | cytosol | - | Carnobacterium_maltaromaticum_A35_bc79__testmultiplegenomes.RAST.CDS.1278 | -
glycerol 3 phosphate oxidase | Glycerol 3-phosphate + O2 -> Dihydroxyacetone phosphate + Hydrogen peroxide | cytosol | 1.1.3.21 | Carnobacterium_maltaromaticum_A35_bc79__testmultiplegenomes.RAST.CDS.76 or Carnobacterium_maltaromaticum_A35_bc79__testmultiplegenomes.RAST.CDS.77 | -
Phosphatidylglycerol synthase (n-C18:1) | CDP-1,2-dioctadec-11-enoylglycerol + Glycerol 3-phosphate -> CMP + H+ + Phosphatidylglycerophosphate (dioctadec-11-enoyl, n-C18:1) | cytosol | 2.7.8.5 | Carnobacterium_maltaromaticum_A35_bc79__testmultiplegenomes.RAST.CDS.2495 | -
anteisopentadecanoyl-CDPdiacylglycerolsn-glycerol-3-phosphate 3-phosphatidyltransferase | CDP-1,2-dianteisopentadecanoylglycerol (12-methyl-tetradecanoyl, anteiso-C15) + Glycerol 3-phosphate -> CMP + H+ + Phosphatidylglycerophosphate (12-methyl-tetradecanoyl, anteiso-C15) | cytosol | - | Carnobacterium_maltaromaticum_A35_bc79__testmultiplegenomes.RAST.CDS.2495 | -
anteisoheptadecanoyl-CDPdiacylglycerolsn-glycerol-3-phosphate 3-phosphatidyltransferase | CDP-1,2-dianteisoheptadecanoylglycerol (14-methyl-hexadecanoyl, anteiso-C17) + Glycerol 3-phosphate -> CMP + H+ + Phosphatidylglycerophosphate (14-methyl-hexadecanoyl, anteiso-C17) | cytosol | - | Carnobacterium_maltaromaticum_A35_bc79__testmultiplegenomes.RAST.CDS.2495 | -
isotetradecanoyl-CDPdiacylglycerolsn-glycerol-3-phosphate 3-phosphatidyltransferase | CDP-1,2-diisotetradecanoylglycerol (12-methyl-tridecanoyl, iso-C14) + Glycerol 3-phosphate -> CMP + H+ + Phosphatidylglycerophosphate (12-methyltridecanoyl, iso-C14) | cytosol | - | Carnobacterium_maltaromaticum_A35_bc79__testmultiplegenomes.RAST.CDS.2495 | -
isopentadecanoyl-CDPdiacylglycerolsn-glycerol-3-phosphate 3-phosphatidyltransferase | CDP-1,2-diisopentadecanoylglycerol (13-methyl-tetradecanoyl, iso-C15) + Glycerol 3-phosphate -> CMP + H+ + Phosphatidylglycerophosphate (13-methyltetradecanoyl, iso-C15) | cytosol | - | Carnobacterium_maltaromaticum_A35_bc79__testmultiplegenomes.RAST.CDS.2495 | -
isohexadecanoyl-CDPdiacylglycerolsn-glycerol-3-phosphate 3-phosphatidyltransferase | CDP-1,2-diisohexadecanoylglycerol (14-methyl-pentadecanoyl, iso-C16) + Glycerol 3-phosphate -> CMP + H+ + Phosphatidylglycerophosphate (14-methylpentadecanoyl, iso-C16) | cytosol | - | Carnobacterium_maltaromaticum_A35_bc79__testmultiplegenomes.RAST.CDS.2495 | -
isoheptadecanoyl-CDPdiacylglycerolsn-glycerol-3-phosphate 3-phosphatidyltransferase | CDP-1,2-diisoheptadecanoylglycerol (15-methyl-hexadecanoyl, iso-C17) + Glycerol 3-phosphate -> CMP + H+ + Phosphatidylglycerophosphate (15-methyl-hexadecanoyl, iso-C17) | cytosol | - | Carnobacterium_maltaromaticum_A35_bc79__testmultiplegenomes.RAST.CDS.2495 | -
hexadecanoyl-ACP[acyl-carrier-protein] transferase | CoA + Palmitoyl-ACP (n-C16:0ACP) <-> acyl carrier protein + Palmitoyl-CoA (n-C16:0CoA) | cytosol | - | Carnobacterium_maltaromaticum_A35_bc79__testmultiplegenomes.RAST.CDS.2400 or Carnobacterium_maltaromaticum_A35_bc79__testmultiplegenomes.RAST.CDS.2401 | -
stearyl-ACP[acyl-carrier-protein] transferase | CoA + Octadecanoyl-ACP (n-C18:0ACP) <-> acyl carrier protein + Stearoyl-CoA (n-C18:0CoA) | cytosol | - | (Carnobacterium_maltaromaticum_A35_bc79__testmultiplegenomes.RAST.CDS.2400 or Carnobacterium_maltaromaticum_A35_bc79__testmultiplegenomes.RAST.CDS.2401) or Carnobacterium_maltaromaticum_A35_bc79__testmultiplegenomes.RAST.CDS.601 | -
tetradecanoyl-ACP[acyl-carrier-protein] transferase | CoA + Myristoyl-ACP (n-C14:0ACP) <-> acyl carrier protein + Tetradecanoyl-CoA (n-C14:0CoA) | cytosol | - | Carnobacterium_maltaromaticum_A35_bc79__testmultiplegenomes.RAST.CDS.2401 or Carnobacterium_maltaromaticum_A35_bc79__testmultiplegenomes.RAST.CDS.2400 | -
Phosphatidylserine syntase (n-C18:0) | CDP-1,2-dioctadecanoylglycerol + L-serine -> CMP + H+ + phosphatidylserine (dioctadecanoyl, n-C18:0) | cytosol | 2.7.8.8 | - | -
Phosphatidylserine decarboxylase (n-C18:0) | H+ + phosphatidylserine (dioctadecanoyl, n-C18:0) -> CO2 + phosphatidylethanolamine (dioctadecanoyl, n-C18:0) | cytosol | 4.1.1.65 | - | -
diacylglycerol kinase (n-C18:1) | 1,2-Diacyl-sn-glycerol (dioctadec-11-enoyl, n-C18:1) + ATP -> ADP + H+ + 1,2-dioctadec-11-enoyl-sn-glycerol 3-phosphate | cytosol | - | Carnobacterium_maltaromaticum_A35_bc79__testmultiplegenomes.RAST.CDS.2097 | -
CDP-diacylglycerol synthetase (n-C18:1) | CTP + H+ + 1,2-dioctadec-11-enoyl-sn-glycerol 3-phosphate -> CDP-1,2-dioctadec-11-enoylglycerol + Diphosphate | cytosol | 2.7.7.41 | Carnobacterium_maltaromaticum_A35_bc79__testmultiplegenomes.RAST.CDS.2284 | -
Glycerophosphodiester Phosphodiesterase (Glycerophosphocholine) | sn-Glycero-3-phosphocholine + H2O -> Choline + Glycerol 3-phosphate + H+ | cytosol | 3.1.4.2, 3.1.4.46 | Carnobacterium_maltaromaticum_A35_bc79__testmultiplegenomes.RAST.CDS.2425 or Carnobacterium_maltaromaticum_A35_bc79__testmultiplegenomes.RAST.CDS.3629 or Carnobacterium_maltaromaticum_A35_bc79__testmultiplegenomes.RAST.CDS.805 or Carnobacterium_maltaromaticum_A35_bc79__testmultiplegenomes.RAST.CDS.3628 or Carnobacterium_maltaromaticum_A35_bc79__testmultiplegenomes.RAST.CDS.3630 or Carnobacterium_maltaromaticum_A35_bc79__testmultiplegenomes.RAST.CDS.2008 or Carnobacterium_maltaromaticum_A35_bc79__testmultiplegenomes.RAST.CDS.2009 | -
Glycerophosphodiester phosphodiesterase (Glycerophosphoserine) | Glycerophosphoserine + H2O -> Glycerol 3-phosphate + H+ + L-serine | cytosol | 3.1.4.46 | Carnobacterium_maltaromaticum_A35_bc79__testmultiplegenomes.RAST.CDS.3630 or Carnobacterium_maltaromaticum_A35_bc79__testmultiplegenomes.RAST.CDS.2009 or Carnobacterium_maltaromaticum_A35_bc79__testmultiplegenomes.RAST.CDS.2008 or Carnobacterium_maltaromaticum_A35_bc79__testmultiplegenomes.RAST.CDS.2425 or Carnobacterium_maltaromaticum_A35_bc79__testmultiplegenomes.RAST.CDS.3629 or Carnobacterium_maltaromaticum_A35_bc79__testmultiplegenomes.RAST.CDS.805 or Carnobacterium_maltaromaticum_A35_bc79__testmultiplegenomes.RAST.CDS.3628 | -
anteisoheptadecanoyl-Diacylglycerol kinase | 1,2-Dianteisoheptadecanoyl-sn-glycerol + ATP -> ADP + H+ + 1,2-dianteisoheptadecanoyl-sn-glycerol 3-phosphate (14-methyl-hexadecanoyl, anteiso-C17) | cytosol | - | Carnobacterium_maltaromaticum_A35_bc79__testmultiplegenomes.RAST.CDS.2097 | -
anteisoheptadecanoyl-phosphatidate cytidylyltransferase | CTP + H+ + 1,2-dianteisoheptadecanoyl-sn-glycerol 3-phosphate (14-methyl-hexadecanoyl, anteiso-C17) -> CDP-1,2-dianteisoheptadecanoylglycerol (14-methyl-hexadecanoyl, anteiso-C17) + Diphosphate | cytosol | - | Carnobacterium_maltaromaticum_A35_bc79__testmultiplegenomes.RAST.CDS.2284 | -
anteisopentadecanoyl-Diacylglycerol kinase | 1,2-Dianteisopentadecanoyl-sn-glycerol + ATP -> ADP + H+ + 1,2-dianteisopentadecanoyl-sn-glycerol 3-phosphate (12-methyl-tetradecanoyl, anteiso-C15) | cytosol | - | Carnobacterium_maltaromaticum_A35_bc79__testmultiplegenomes.RAST.CDS.2097 | -
anteisopentadecanoyl-phosphatidate cytidylyltransferase | CTP + H+ + 1,2-dianteisopentadecanoyl-sn-glycerol 3-phosphate (12-methyl-tetradecanoyl, anteiso-C15) -> CDP-1,2-dianteisopentadecanoylglycerol (12-methyl-tetradecanoyl, anteiso-C15) + Diphosphate | cytosol | - | Carnobacterium_maltaromaticum_A35_bc79__testmultiplegenomes.RAST.CDS.2284 | -
isoheptadecanoyl-Diacylglycerol kinase | 1,2-Diisoheptadecanoyl-sn-glycerol + ATP -> ADP + H+ + 1,2-diisoheptadecanoyl-sn-glycerol 3-phosphate (15-methyl-hexadecanoyl, iso-C17) | cytosol | - | Carnobacterium_maltaromaticum_A35_bc79__testmultiplegenomes.RAST.CDS.2097 | -
isoheptadecanoyl-phosphatidate cytidylyltransferase | CTP + H+ + 1,2-diisoheptadecanoyl-sn-glycerol 3-phosphate (15-methyl-hexadecanoyl, iso-C17) -> CDP-1,2-diisoheptadecanoylglycerol (15-methyl-hexadecanoyl, iso-C17) + Diphosphate | cytosol | - | Carnobacterium_maltaromaticum_A35_bc79__testmultiplegenomes.RAST.CDS.2284 | -
isohexadecanoyl-Diacylglycerol kinase | 1,2-Diisohexadecanoyl-sn-glycerol + ATP -> ADP + H+ + 1,2-diisohexadecanoyl-sn-glycerol 3-phosphate (14-methyl-pentadecanoyl, iso-C16) | cytosol | - | Carnobacterium_maltaromaticum_A35_bc79__testmultiplegenomes.RAST.CDS.2097 | -
isohexadecanoyl-phosphatidate cytidylyltransferase | CTP + H+ + 1,2-diisohexadecanoyl-sn-glycerol 3-phosphate (14-methyl-pentadecanoyl, iso-C16) -> CDP-1,2-diisohexadecanoylglycerol (14-methyl-pentadecanoyl, iso-C16) + Diphosphate | cytosol | - | Carnobacterium_maltaromaticum_A35_bc79__testmultiplegenomes.RAST.CDS.2284 | -
isopentadecanoyl-Diacylglycerol kinase | 1,2-Diisopentadecanoyl-sn-glycerol + ATP -> ADP + H+ + 1,2-diisopentadecanoyl-sn-glycerol 3-phosphate (13-methyl-tetradecanoyl, iso-C15) | cytosol | - | Carnobacterium_maltaromaticum_A35_bc79__testmultiplegenomes.RAST.CDS.2097 | -
isopentadecanoyl-phosphatidate cytidylyltransferase | CTP + H+ + 1,2-diisopentadecanoyl-sn-glycerol 3-phosphate (13-methyl-tetradecanoyl, iso-C15) -> CDP-1,2-diisopentadecanoylglycerol (13-methyl-tetradecanoyl, iso-C15) + Diphosphate | cytosol | - | Carnobacterium_maltaromaticum_A35_bc79__testmultiplegenomes.RAST.CDS.2284 | -
isotetradecanoyl-Diacylglycerol kinase | 1,2-Diisotetradecanoyl-sn-glycerol + ATP -> ADP + H+ + 1,2-diisotetradecanoyl-sn-glycerol 3-phosphate (12-methyl-tridecanoyl, iso-C14) | cytosol | - | Carnobacterium_maltaromaticum_A35_bc79__testmultiplegenomes.RAST.CDS.2097 | -
isotetradecanoyl-phosphatidate cytidylyltransferase | CTP + H+ + 1,2-diisotetradecanoyl-sn-glycerol 3-phosphate (12-methyl-tridecanoyl, iso-C14) -> CDP-1,2-diisotetradecanoylglycerol (12-methyl-tridecanoyl, iso-C14) + Diphosphate | cytosol | - | Carnobacterium_maltaromaticum_A35_bc79__testmultiplegenomes.RAST.CDS.2284 | -
Lysophospholipase L1 (2-acylglycerophosphotidate, n-C14:0) | 1-tetradecanoyl-sn-glycerol 3-phosphate + H2O -> Glycerol 3-phosphate + H+ + tetradecanoate (n-C14:0) | cytosol | - | Carnobacterium_maltaromaticum_A35_bc79__testmultiplegenomes.RAST.CDS.102 | -
Lysophospholipase L1 (2-acylglycerophosphotidate, n-C16:1) | 1-hexadec-9-enoyl-sn-glycerol 3-phosphate + H2O -> Glycerol 3-phosphate + H+ + Hexadecenoate (n-C16:1) | cytosol | - | Carnobacterium_maltaromaticum_A35_bc79__testmultiplegenomes.RAST.CDS.102 | -
Lysophospholipase L1 (2-acylglycerophosphotidate, n-C18:0) | 1-octadecanoyl-sn-glycerol 3-phosphate + H2O -> Glycerol 3-phosphate + H+ + octadecanoate (n-C18:0) | cytosol | - | Carnobacterium_maltaromaticum_A35_bc79__testmultiplegenomes.RAST.CDS.102 | -
Lysophospholipase L1 (2-acylglycerophosphotidate, n-C18:1) | 1-octadec-11-enoyl-sn-glycerol 3-phosphate + H2O -> Glycerol 3-phosphate + H+ + octadecenoate (n-C18:1) | cytosol | - | Carnobacterium_maltaromaticum_A35_bc79__testmultiplegenomes.RAST.CDS.102 | -
Lysophospholipase L1 (2-acylglycerophosphoethanolamine, n-C12:0) | 1-Acyl-sn-glycero-3-phosphoethanolamine (n-C12:0) + H2O -> laurate + sn-Glycero-3-phosphoethanolamine + H+ | cytosol | - | Carnobacterium_maltaromaticum_A35_bc79__testmultiplegenomes.RAST.CDS.102 | -
Glycerophosphodiester phosphodiesterase (Glycerophosphoethanolamine) | sn-Glycero-3-phosphoethanolamine + H2O -> Ethanolamine + Glycerol 3-phosphate + H+ | cytosol | 3.1.4.2, 3.1.4.46 | Carnobacterium_maltaromaticum_A35_bc79__testmultiplegenomes.RAST.CDS.3630 or Carnobacterium_maltaromaticum_A35_bc79__testmultiplegenomes.RAST.CDS.2008 or Carnobacterium_maltaromaticum_A35_bc79__testmultiplegenomes.RAST.CDS.2009 or Carnobacterium_maltaromaticum_A35_bc79__testmultiplegenomes.RAST.CDS.2425 or Carnobacterium_maltaromaticum_A35_bc79__testmultiplegenomes.RAST.CDS.3629 or Carnobacterium_maltaromaticum_A35_bc79__testmultiplegenomes.RAST.CDS.805 or Carnobacterium_maltaromaticum_A35_bc79__testmultiplegenomes.RAST.CDS.3628 | -
Lysophospholipase L1 (2-acylglycerophosphoethanolamine, n-C14:0) | 1-Acyl-sn-glycero-3-phosphoethanolamine (n-C14:0) + H2O -> sn-Glycero-3-phosphoethanolamine + H+ + tetradecanoate (n-C14:0) | cytosol | - | Carnobacterium_maltaromaticum_A35_bc79__testmultiplegenomes.RAST.CDS.102 | -
Lysophospholipase L1 (2-acylglycerophosphoethanolamine, n-C14:1) | 1-Acyl-sn-glycero-3-phosphoethanolamine (n-C14:1) + H2O -> sn-Glycero-3-phosphoethanolamine + H+ + tetradecenoate (n-C14:1) | cytosol | - | Carnobacterium_maltaromaticum_A35_bc79__testmultiplegenomes.RAST.CDS.102 | -
Lysophospholipase L1 (2-acylglycerophosphoethanolamine, n-C16:0) | 1-Acyl-sn-glycero-3-phosphoethanolamine (n-C16:0) + H2O -> sn-Glycero-3-phosphoethanolamine + H+ + Hexadecanoate (n-C16:0) | cytosol | - | Carnobacterium_maltaromaticum_A35_bc79__testmultiplegenomes.RAST.CDS.102 | -
Lysophospholipase L1 (2-acylglycerophosphoethanolamine, n-C16:1) | 1-Acyl-sn-glycero-3-phosphoethanolamine (n-C16:1) + H2O -> sn-Glycero-3-phosphoethanolamine + H+ + Hexadecenoate (n-C16:1) | cytosol | - | Carnobacterium_maltaromaticum_A35_bc79__testmultiplegenomes.RAST.CDS.102 | -
Lysophospholipase L1 (2-acylglycerophosphoglycerol, n-C12:0) | 1-Acyl-sn-glycero-3-phosphoglycerol (n-C12:0) + H2O -> laurate + Glycerophosphoglycerol + H+ | cytosol | - | Carnobacterium_maltaromaticum_A35_bc79__testmultiplegenomes.RAST.CDS.102 | -
Glycerophosphodiester phosphodiesterase (Glycerophosphoglycerol) | Glycerophosphoglycerol + H2O -> Glycerol 3-phosphate + Glycerol + H+ | cytosol | 3.1.4.46 | Carnobacterium_maltaromaticum_A35_bc79__testmultiplegenomes.RAST.CDS.3630 or Carnobacterium_maltaromaticum_A35_bc79__testmultiplegenomes.RAST.CDS.2009 or Carnobacterium_maltaromaticum_A35_bc79__testmultiplegenomes.RAST.CDS.2008 or Carnobacterium_maltaromaticum_A35_bc79__testmultiplegenomes.RAST.CDS.2425 or Carnobacterium_maltaromaticum_A35_bc79__testmultiplegenomes.RAST.CDS.3629 or Carnobacterium_maltaromaticum_A35_bc79__testmultiplegenomes.RAST.CDS.805 or Carnobacterium_maltaromaticum_A35_bc79__testmultiplegenomes.RAST.CDS.3628 | -
Lysophospholipase L1 (2-acylglycerophosphoglycerol, n-C14:0) | 1-Acyl-sn-glycero-3-phosphoglycerol (n-C14:0) + H2O -> Glycerophosphoglycerol + H+ + tetradecanoate (n-C14:0) | cytosol | - | Carnobacterium_maltaromaticum_A35_bc79__testmultiplegenomes.RAST.CDS.102 | -
Lysophospholipase L1 (2-acylglycerophosphoglycerol, n-C14:1) | 1-Acyl-sn-glycero-3-phosphoglycerol (n-C14:1) + H2O -> Glycerophosphoglycerol + H+ + tetradecenoate (n-C14:1) | cytosol | - | Carnobacterium_maltaromaticum_A35_bc79__testmultiplegenomes.RAST.CDS.102 | -
Lysophospholipase L1 (2-acylglycerophosphoglycerol, n-C16:0) | 1-Acyl-sn-glycero-3-phosphoglycerol (n-C16:0) + H2O -> Glycerophosphoglycerol + H+ + Hexadecanoate (n-C16:0) | cytosol | - | Carnobacterium_maltaromaticum_A35_bc79__testmultiplegenomes.RAST.CDS.102 | -
Lysophospholipase L1 (2-acylglycerophosphoglycerol, n-C16:1) | 1-Acyl-sn-glycero-3-phosphoglycerol (n-C16:1) + H2O -> Glycerophosphoglycerol + H+ + Hexadecenoate (n-C16:1) | cytosol | - | Carnobacterium_maltaromaticum_A35_bc79__testmultiplegenomes.RAST.CDS.102 | -
Lysophospholipase L1 (2-acylglycerophosphoglycerol, n-C18:0) | 1-Acyl-sn-glycero-3-phosphoglycerol (n-C18:0) + H2O -> Glycerophosphoglycerol + H+ + octadecanoate (n-C18:0) | cytosol | - | Carnobacterium_maltaromaticum_A35_bc79__testmultiplegenomes.RAST.CDS.102 | -
Lysophospholipase L1 (2-acylglycerophosphoglycerol, n-C18:1) | 1-Acyl-sn-glycero-3-phosphoglycerol (n-C18:1) + H2O -> Glycerophosphoglycerol + H+ + octadecenoate (n-C18:1) | cytosol | - | Carnobacterium_maltaromaticum_A35_bc79__testmultiplegenomes.RAST.CDS.102 | -
Lysophospholipase L2 (2-acylglycerophosphotidate, n-C12:0) | 2-dodecanoyl-sn-glycerol 3-phosphate + H2O -> laurate + Glycerol 3-phosphate + 2 H+ | cytosol | 3.1.1.5 | Carnobacterium_maltaromaticum_A35_bc79__testmultiplegenomes.RAST.CDS.102 | -
Lysophospholipase L2 (2-acylglycerophosphotidate, n-C14:0) | 2-tetradecanoyl-sn-glycerol 3-phosphate + H2O -> Glycerol 3-phosphate + 2 H+ + tetradecanoate (n-C14:0) | cytosol | 3.1.1.5 | Carnobacterium_maltaromaticum_A35_bc79__testmultiplegenomes.RAST.CDS.102 | -
Lysophospholipase L2 (2-acylglycerophosphotidate, n-C14:1) | 2-tetradec-7-enoyl-sn-glycerol 3-phosphate + H2O -> Glycerol 3-phosphate + 2 H+ + tetradecenoate (n-C14:1) | cytosol | 3.1.1.5 | Carnobacterium_maltaromaticum_A35_bc79__testmultiplegenomes.RAST.CDS.102 | -
Lysophospholipase L2 (2-acylglycerophosphotidate, n-C16:0) | 2-hexadecanoyl-sn-glycerol 3-phosphate + H2O -> Glycerol 3-phosphate + 2 H+ + Hexadecanoate (n-C16:0) | cytosol | 3.1.1.5 | Carnobacterium_maltaromaticum_A35_bc79__testmultiplegenomes.RAST.CDS.102 | -
Lysophospholipase L2 (2-acylglycerophosphotidate, n-C16:1) | 2-hexadec-9-enoyl-sn-glycerol 3-phosphate + H2O -> Glycerol 3-phosphate + 2 H+ + Hexadecenoate (n-C16:1) | cytosol | - | Carnobacterium_maltaromaticum_A35_bc79__testmultiplegenomes.RAST.CDS.102 | -
Lysophospholipase L2 (2-acylglycerophosphotidate, n-C18:0) | 2-octadecanoyl-sn-glycerol 3-phosphate + H2O -> Glycerol 3-phosphate + 2 H+ + octadecanoate (n-C18:0) | cytosol | 3.1.1.5 | Carnobacterium_maltaromaticum_A35_bc79__testmultiplegenomes.RAST.CDS.102 | -
Lysophospholipase L2 (2-acylglycerophosphotidate, n-C18:1) | 2-octadec-11-enoyl-sn-glycerol 3-phosphate + H2O -> Glycerol 3-phosphate + 2 H+ + octadecenoate (n-C18:1) | cytosol | - | Carnobacterium_maltaromaticum_A35_bc79__testmultiplegenomes.RAST.CDS.102 | -
Lysophospholipase L2 (2-acylglycerophosphoethanolamine, n-C12:0) | 2-Acyl-sn-glycero-3-phosphoethanolamine (n-C12:0) + H2O -> laurate + sn-Glycero-3-phosphoethanolamine + H+ | cytosol | - | Carnobacterium_maltaromaticum_A35_bc79__testmultiplegenomes.RAST.CDS.102 | -
Lysophospholipase L2 (2-acylglycerophosphoethanolamine, n-C14:0) | 2-Acyl-sn-glycero-3-phosphoethanolamine (n-C14:0) + H2O -> sn-Glycero-3-phosphoethanolamine + H+ + tetradecanoate (n-C14:0) | cytosol | - | Carnobacterium_maltaromaticum_A35_bc79__testmultiplegenomes.RAST.CDS.102 | -
Lysophospholipase L2 (2-acylglycerophosphoethanolamine, n-C14:1) | 2-Acyl-sn-glycero-3-phosphoethanolamine (n-C14:1) + H2O -> sn-Glycero-3-phosphoethanolamine + H+ + tetradecenoate (n-C14:1) | cytosol | - | Carnobacterium_maltaromaticum_A35_bc79__testmultiplegenomes.RAST.CDS.102 | -
Lysophospholipase L2 (2-acylglycerophosphoethanolamine, n-C16:0) | 2-Acyl-sn-glycero-3-phosphoethanolamine (n-C16:0) + H2O -> sn-Glycero-3-phosphoethanolamine + H+ + Hexadecanoate (n-C16:0) | cytosol | 3.1.1.5 | Carnobacterium_maltaromaticum_A35_bc79__testmultiplegenomes.RAST.CDS.102 | -
Lysophospholipase L2 (2-acylglycerophosphoethanolamine, n-C16:1) | 2-Acyl-sn-glycero-3-phosphoethanolamine (n-C16:1) + H2O -> sn-Glycero-3-phosphoethanolamine + H+ + Hexadecenoate (n-C16:1) | cytosol | - | Carnobacterium_maltaromaticum_A35_bc79__testmultiplegenomes.RAST.CDS.102 | -
Lysophospholipase L2 (2-acylglycerophosphoethanolamine, n-C18:0) | 2-Acyl-sn-glycero-3-phosphoethanolamine (n-C18:0) + H2O -> sn-Glycero-3-phosphoethanolamine + H+ + octadecanoate (n-C18:0) | cytosol | 3.1.1.5 | Carnobacterium_maltaromaticum_A35_bc79__testmultiplegenomes.RAST.CDS.102 | -
Lysophospholipase L2 (2-acylglycerophosphoethanolamine, n-C18:1) | 2-Acyl-sn-glycero-3-phosphoethanolamine (n-C18:1) + H2O -> sn-Glycero-3-phosphoethanolamine + H+ + octadecenoate (n-C18:1) | cytosol | - | Carnobacterium_maltaromaticum_A35_bc79__testmultiplegenomes.RAST.CDS.102 | -
Lysophospholipase L2 (2-acylglycerophosphoglycerol, n-C12:0) | 2-Acyl-sn-glycero-3-phosphoglycerol (n-C12:0) + H2O -> laurate + Glycerophosphoglycerol + H+ | cytosol | - | Carnobacterium_maltaromaticum_A35_bc79__testmultiplegenomes.RAST.CDS.102 | -
Lysophospholipase L2 (2-acylglycerophosphoglycerol, n-C14:0) | 2-Acyl-sn-glycero-3-phosphoglycerol (n-C14:0) + H2O -> Glycerophosphoglycerol + H+ + tetradecanoate (n-C14:0) | cytosol | - | Carnobacterium_maltaromaticum_A35_bc79__testmultiplegenomes.RAST.CDS.102 | -
Lysophospholipase L2 (2-acylglycerophosphoglycerol, n-C14:1) | 2-Acyl-sn-glycero-3-phosphoglycerol (n-C14:1) + H2O -> Glycerophosphoglycerol + H+ + tetradecenoate (n-C14:1) | cytosol | - | Carnobacterium_maltaromaticum_A35_bc79__testmultiplegenomes.RAST.CDS.102 | -
Lysophospholipase L2 (2-acylglycerophosphoglycerol, n-C16:0) | 2-Acyl-sn-glycero-3-phosphoglycerol (n-C16:0) + H2O -> Glycerophosphoglycerol + H+ + Hexadecanoate (n-C16:0) | cytosol | - | Carnobacterium_maltaromaticum_A35_bc79__testmultiplegenomes.RAST.CDS.102 | -
Lysophospholipase L2 (2-acylglycerophosphoglycerol, n-C16:1) | 2-Acyl-sn-glycero-3-phosphoglycerol (n-C16:1) + H2O -> Glycerophosphoglycerol + H+ + Hexadecenoate (n-C16:1) | cytosol | - | Carnobacterium_maltaromaticum_A35_bc79__testmultiplegenomes.RAST.CDS.102 | -
Lysophospholipase L2 (2-acylglycerophosphoglycerol, n-C18:0) | 2-Acyl-sn-glycero-3-phosphoglycerol (n-C18:0) + H2O -> Glycerophosphoglycerol + H+ + octadecanoate (n-C18:0) | cytosol | - | Carnobacterium_maltaromaticum_A35_bc79__testmultiplegenomes.RAST.CDS.102 | -
Lysophospholipase L2 (2-acylglycerophosphoglycerol, n-C18:1) | 2-Acyl-sn-glycero-3-phosphoglycerol (n-C18:1) + H2O -> Glycerophosphoglycerol + H+ + octadecenoate (n-C18:1) | cytosol | - | Carnobacterium_maltaromaticum_A35_bc79__testmultiplegenomes.RAST.CDS.102 | -
Malonyl-ACP synthase | Acetoacetyl-ACP + CO2 + CoA -> Acetyl-CoA + H+ + Malonyl-[acyl-carrier protein] | cytosol | - | Carnobacterium_maltaromaticum_A35_bc79__testmultiplegenomes.RAST.CDS.2404 | -
apolipoprotein N acyl transferase | Acetyl-CoA + H2O + 2,3,4,5-Tetrahydrodipicolinate <-> N Acetyl L 2 amino 6 oxopimelate + CoA | cytosol | - | Carnobacterium_maltaromaticum_A35_bc79__testmultiplegenomes.RAST.CDS.2588 | -